One subsystem of SRR9206082.asm1 (Gibbons-Lab/2021_microbiome_course_data), a genome-scale metabolic model of an organism or community that the file does not name: 4 reactions and 2 genes.
The model file names no subsystems; reactions are grouped by the subsystem or pathway that their identifiers have in BiGG, VMH, KEGG or MetaCyc, so a group may be only a fragment of its pathway.

reaction | equation | compartment | EC | gene rule | PMID
Alpha-glucuronidase, de-branching xylan | H2O + Xylan (4 backbone units, 1 glcur side chain) ⇌ D-Glucuronate + Xylotetraose | cytosol | - | - | -
Exo-xylosidase | 3 H2O + Xylotetraose ⇌ 4 D-Xylose | cytosol | - | k141_1041_49 or k141_932_170 | -
Exo-xylosidase | 2 H2O + Xylotriose ⇌ 3 D-Xylose | cytosol | - | k141_1041_49 or k141_932_170 | -
Exo-xylosidase | H2O + Xylobiose ⇌ 2 D-Xylose | cytosol | - | k141_1041_49 or k141_932_170 | -

Subsystem: Xylan Metabolism